Histidine metabolism in Streptococcus mutans T4
Subsystem of AGORA2 Streptococcus mutans T4, a genome-scale metabolic model of Streptococcus mutans T4, version 2.01. It holds 16 reactions and 19 genes.

reaction | equation | compartment | EC | gene rule | PMID
ATP phosphoribosyltransferase | ATP + 5-Phospho-alpha-D-ribose 1-diphosphate → Diphosphate + 1-(5-Phosphoribosyl)-ATP | cytosol | 2.4.2.17 | 857132.3.1592_2.peg or 857132.3.1593_1.peg | -
phosphoribosyl-ATP pyrophosphatase | Water + 1-(5-Phosphoribosyl)-ATP → proton + Diphosphate + 1-(5-Phosphoribosyl)-AMP | cytosol | 3.6.1.31 | 857132.3.673_4.peg | -
phosphoribosyl-AMP cyclohydrolase | Water + 1-(5-Phosphoribosyl)-AMP → 1-(5-Phosphoribosyl)-5-[(5-phosphoribosylamino)methylideneamino]imidazole-4-carboxamide | cytosol | 3.5.4.19 | 857132.3.674_5.peg | -
1-(5-phosphoribosyl)-5-[(5-phosphoribosylamino)methylideneamino)imidazole-4-carboxamide isomerase | 1-(5-Phosphoribosyl)-5-[(5-phosphoribosylamino)methylideneamino]imidazole-4-carboxamide ⇌ 5-[(5-phospho-1-deoxyribulos-1-ylamino)methylideneamino]-1-(5-phosphoribosyl)imidazole-4-carboxamide | cytosol | 5.3.1.16 | 857132.3.676_6.peg | -
Imidazole-glycerol-3-phosphate synthase | L-glutamine + 5-[(5-phospho-1-deoxyribulos-1-ylamino)methylideneamino]-1-(5-phosphoribosyl)imidazole-4-carboxamide → 5-Amino-1-(5-Phospho-D-ribosyl)imidazole-4-carboxamide + D-erythro-1-(Imidazol-4-yl)glycerol 3-phosphate + L-glutamate + proton | cytosol | 2.4.2.- | 857132.3.1597_7.peg | -
imidazoleglycerol-phosphate dehydratase | D-erythro-1-(Imidazol-4-yl)glycerol 3-phosphate → Water + 3-(Imidazol-4-yl)-2-oxopropyl phosphate | cytosol | 4.2.1.19 | 857132.3.1596_8.peg | -
Histidinol-phosphate aminotransferase (EC 2.6.1.9) | 2-Oxoglutarate + L-Histidinol phosphate ⇌ L-glutamate + 3-(Imidazol-4-yl)-2-oxopropyl phosphate | cytosol | 2.6.1.9 | 857132.3.1591_9.peg | -
histidinol-phosphatase | Water + L-Histidinol phosphate → L-Histidinol + hydrogenphosphate | cytosol | 3.1.3.15 | 857132.3.1312_11.peg | -
histidinol dehydrogenase | Water + L-Histidinol + 2 Nicotinamide adenine dinucleotide → 3 proton + L-histidine + 2 Nicotinamide adenine dinucleotide - reduced | cytosol | 1.1.1.23 | 857132.3.1594_15.peg | -
Histidine Decarboxylase | proton + L-histidine → Carbon dioxide + Histamine | cytosol | 4.1.1.22, 4.1.1.28 | WP_002284008.1 or SMU63_RS07370 | -
L-histidinol:NAD+ oxidoreductase | L-Histidinol + Nicotinamide adenine dinucleotide ⇌ proton + L-Histidinal + Nicotinamide adenine dinucleotide - reduced | cytosol | - | (SMU63_RS01665 or WP_002284157.1) or (SMU63_RS01665 or WP_002284157.1) | -
L-histidinal:NAD+ oxidoreductase | Water + L-Histidinal + Nicotinamide adenine dinucleotide → 2 proton + L-histidine + Nicotinamide adenine dinucleotide - reduced | cytosol | - | (WP_002284157.1 or SMU63_RS01665) or (WP_002284157.1 or SMU63_RS01665) | -
iad[c] amidohydrolase | Water + Indole-3-acetamide → indole-3-acetate + Ammonium | cytosol | 3.5.1.4 | SMU63_RS09080 | -
Imidazolonepropionase | 4-Imidazolone-5-propanoate + Water → N-Formimidoyl-L-glutamate + proton | cytosol | 3.5.2.7 | WP_002282383.1 or SMU63_RS02770 | -
formimidoylglutamase | N-Formimidoyl-L-glutamate + Water + proton → Formamide + L-glutamate | cytosol | 3.5.3.8 | SMU63_RS00750 | -
N-Formyl-L-aspartate amidohydrolase | Water + N-Formyl-L-aspartate ⇌ L-aspartate + Formate | cytosol | - | SMU63_RS07595 | -

Genes: 857132.3.1592_2.peg, 857132.3.1593_1.peg, SMU63_RS00750, WP_002284008.1, SMU63_RS07370, 857132.3.1594_15.peg, SMU63_RS01665, WP_002284157.1, 857132.3.1312_11.peg, 857132.3.1591_9.peg, 857132.3.1597_7.peg, 857132.3.1596_8.peg, SMU63_RS09080, WP_002282383.1, SMU63_RS02770, SMU63_RS07595, 857132.3.674_5.peg, 857132.3.673_4.peg, 857132.3.676_6.peg